One subsystem of P1_F2 (Mvgnu/glyclact), a genome-scale metabolic model of an organism or community that the file does not name: 11 reactions and 6 genes.
The model file names no subsystems; reactions are grouped by the subsystem or pathway that their identifiers have in BiGG, VMH, KEGG or MetaCyc, so a group may be only a fragment of its pathway.

1. L-arginine transport via ABC system, EC 3.6.3.21
   L-Arginine [extracellular space] + ATP [cytosol] + H2O [cytosol] -> ADP [cytosol] + L-Arginine [cytosol] + H+ [cytosol] + Phosphate [cytosol]
   Genes: HKFHAEKI_01011 or HKFHAEKI_02266 or HKFHAEKI_02990
   Rhea 29879, 29880; MetaNetX MNXR95952

2. L-asparagine transport via ABC system
   L-Asparagine [extracellular space] + ATP [cytosol] + H2O [cytosol] -> ADP [cytosol] + L-Asparagine [cytosol] + H+ [cytosol] + Phosphate [cytosol]
   Genes: HKFHAEKI_01011 or HKFHAEKI_02990
   MetaNetX MNXR96065

3. Glycine transport via ABC system
   ATP [cytosol] + Glycine [extracellular space] + H2O [cytosol] -> ADP [cytosol] + Glycine [cytosol] + H+ [cytosol] + Phosphate [cytosol]
   Genes: HKFHAEKI_01011 or HKFHAEKI_02990
   MetaNetX MNXR100367

4. L-lysine transport via ABC system, EC 3.6.3.21
   ATP [cytosol] + H2O [cytosol] + L-Lysine [extracellular space] -> ADP [cytosol] + H+ [cytosol] + L-Lysine [cytosol] + Phosphate [cytosol]
   Genes: HKFHAEKI_01011 or HKFHAEKI_01012 or HKFHAEKI_02990
   Rhea 29887, 29888; MetaNetX MNXR101265

5. NAabc
   ATP [cytosol] + H2O [cytosol] + Sodium [extracellular space] -> ADP [cytosol] + H+ [cytosol] + Sodium [cytosol] + Phosphate [cytosol]
   Genes: HKFHAEKI_01262

6. PHEabc
   ATP [cytosol] + H2O [cytosol] + L-Phenylalanine [extracellular space] -> ADP [cytosol] + H+ [cytosol] + L-Phenylalanine [cytosol] + Phosphate [cytosol]
   Genes: HKFHAEKI_01011 or HKFHAEKI_02990

7. PPATabc
   ATP [cytosol] + H2O [cytosol] + Phosphonate [extracellular space] -> ADP [cytosol] + H+ [cytosol] + Phosphate [cytosol] + Phosphonate [cytosol]
   Genes: HKFHAEKI_04089

8. L-serine transport via ABC system
   ATP [cytosol] + H2O [cytosol] + L-Serine [extracellular space] -> ADP [cytosol] + H+ [cytosol] + Phosphate [cytosol] + L-Serine [cytosol]
   Genes: HKFHAEKI_01011 or HKFHAEKI_02990
   MetaNetX MNXR104351

9. L-threonine transport via ABC system
   ATP [cytosol] + H2O [cytosol] + L-Threonine [extracellular space] -> ADP [cytosol] + H+ [cytosol] + Phosphate [cytosol] + L-Threonine [cytosol]
   Genes: HKFHAEKI_01011 or HKFHAEKI_02990
   MetaNetX MNXR104849

10. TRPabc
   ATP [cytosol] + H2O [cytosol] + L-Tryptophan [extracellular space] -> ADP [cytosol] + H+ [cytosol] + Phosphate [cytosol] + L-Tryptophan [cytosol]
   Genes: HKFHAEKI_01011 or HKFHAEKI_02990

11. TYRabc
   ATP [cytosol] + H2O [cytosol] + L-Tyrosine [extracellular space] -> ADP [cytosol] + H+ [cytosol] + Phosphate [cytosol] + L-Tyrosine [cytosol]
   Genes: HKFHAEKI_01011 or HKFHAEKI_02990

Subsystem: ATP-driven transport